One subsystem of blankName (saracardoso/Metabolic_Models), a genome-scale metabolic model of Homo sapiens: 19 reactions and 11 genes.

reaction | equation | compartment | EC | gene rule | PMID
MAR03301 | linoleoyl-CoA + O2 => H2O2 + trans,cis,cis-2,9,12-octadecatrienoyl-CoA | peroxisome | 1.3.3.6 | ACOX3 or ACOX1 | 8973539, 10407780, 11356167 Closed in the default model.
MAR03302 | H2O + trans,cis,cis-2,9,12-octadecatrienoyl-CoA => (3S)-3-hydroxylinoleoyl-CoA | peroxisome | 4.2.1.17 | HADHA and EHHADH and ECI1 and ECI2 | 9920399, 10407780, 7923814, 9568246
MAR03304 | (3S)-3-hydroxylinoleoyl-CoA + NAD+ => 3-oxolinoleoyl-CoA + H+ + NADH | peroxisome | 1.1.1.35, 1.1.1.211 | ACAA1 and EHHADH and HSD17B4 | 7846063
MAR03305 | 3-oxolinoleoyl-CoA + CoA => acetyl-CoA + cis,cis-palmito-7,10-dienoyl-CoA | peroxisome | 2.3.1.16 | ACAA1 and MYO5B | 10407780, 9920399, 7923814, 9568246
MAR03306 | cis,cis-palmito-7,10-dienoyl-CoA + O2 => H2O2 + trans,cis,cis-2,7,10-hexadecatrienoyl-CoA | peroxisome | 1.3.3.6 | ACOX3 or ACOX1 | 8973539, 10407780, 11356167 Closed in the default model.
MAR03307 | H2O + trans,cis,cis-2,7,10-hexadecatrienoyl-CoA => (3S)-3-hydroxy-cis,cis-palmito-7,10-dienoyl-CoA | peroxisome | 4.2.1.17 | HADHA and EHHADH and ECI1 and ECI2 | 9920399, 9568246, 7923814, 10407780, 7775433, 10407780
MAR03309 | (3S)-3-hydroxy-cis,cis-palmito-7,10-dienoyl-CoA + NAD+ => 3-oxo-cis,cis-7,10-hexadecadienoyl-CoA + H+ + NADH | peroxisome | 1.1.1.35, 1.1.1.211 | ACAA1 and EHHADH and HSD17B4 | 10407780, 7775433
MAR03310 | 3-oxo-cis,cis-7,10-hexadecadienoyl-CoA + CoA => acetyl-CoA + cis,cis-myristo-5,8-dienoyl-CoA | peroxisome | 2.3.1.16 | ACAA1 and MYO5B | 10407780, 9568246, 7923814, 9920399, 7775433, 10407780
MAR03311 | cis,cis-myristo-5,8-dienoyl-CoA + O2 => H2O2 + trans-2-cis,cis-5,8-tetradecatrienoyl-CoA | peroxisome | 1.3.3.6 | ACOX3 or ACOX1 | 8973539, 10407780, 11356167
MAR03312 | H2O + trans-2-cis,cis-5,8-tetradecatrienoyl-CoA => 3(S)-hydroxy-(5Z,8Z)-tetradecadienoyl-CoA | peroxisome | 4.2.1.17 | HADHA and EHHADH and ECI1 and ECI2 | 9920399, 10407780, 7923814, 9568246
MAR03314 | 3(S)-hydroxy-(5Z,8Z)-tetradecadienoyl-CoA + NAD+ => 3-oxo-cis,cis-5,8-tetradecadienoyl-CoA + H+ + NADH | peroxisome | 1.1.1.35, 1.1.1.211 | ACAA1 and EHHADH and HSD17B4 | 11451959
MAR03315 | 3-oxo-cis,cis-5,8-tetradecadienoyl-CoA + CoA => acetyl-CoA + cis,cis-3,6-dodecadienoyl-CoA | peroxisome | 2.3.1.16 | ACAA1 and MYO5B | 10407780, 9920399, 7923814, 9568246
MAR03316 | cis,cis-3,6-dodecadienoyl-CoA => trans,cis-lauro-2,6-dienoyl-CoA | peroxisome | 5.3.3.8 | HADHA and EHHADH and ECI1 and ECI2 | 10407780
MAR03317 | H2O + trans,cis-lauro-2,6-dienoyl-CoA => (3S)-3-hydroxydodec-cis-6-enoyl-CoA | peroxisome | 4.2.1.17 | HADHA and EHHADH and ECI1 and ECI2 | 9920399, 10407780, 7923814, 9568246
MAR03319 | (3S)-3-hydroxydodec-cis-6-enoyl-CoA + NAD+ => 3-oxolaur-6-cis-enoyl-CoA + H+ + NADH | peroxisome | 1.1.1.35, 1.1.1.211 | ACAA1 and EHHADH and HSD17B4 | -
MAR03320 | 3-oxolaur-6-cis-enoyl-CoA + CoA => 4-cis-decenoyl-CoA + acetyl-CoA | peroxisome | 2.3.1.16 | ACAA1 and MYO5B | 7923814, 9920399, 10407780, 9568246
MAR03321 | 4-cis-decenoyl-CoA => 2-trans-4-cis-decadienoyl-CoA + 2 H+ | peroxisome | 1.3.3.6 | ACOX3 or ACOX1 | 8973539, 10407780, 11356167 Closed in the default model.
MAR03322 | 2-trans-4-cis-decadienoyl-CoA + H+ + NADH => NAD+ + trans-3-decenoyl-CoA | peroxisome | 1.3.1.34 | DECR1 or DECR2 | 7775433, 11356164
MAR03323 | (2E)-decenoyl-CoA <=> trans-3-decenoyl-CoA | peroxisome | 5.3.3.8 | HADHA and EHHADH and ECI1 and ECI2 | -

Genes: ACOX3, ACOX1, HADHA, EHHADH, ECI1, ECI2, ACAA1, HSD17B4, MYO5B, DECR1, DECR2

Subsystem: Beta oxidation of di-unsaturated fatty acids (n-6) (peroxisomal)